NAD biosynthesis from 2-amino-3-carboxymuconate semialdehyde in Thalassiosira pseudonana
Subsystem of 16bestgem Thalassiosira pseudonana, a genome-scale metabolic model of Thalassiosira pseudonana. It holds 3 reactions and 5 genes.

1. nicotinate-nucleotide pyrophosphorylase (QUINOPRIBOTRANS-RXN)
   5-phospho-α-D-ribose 1-diphosphate + quinolinate + 2 H+ -> β-nicotinate D-ribonucleotide + diphosphate + CO2  (cytosol)
   Genes: (THAPSDRAFT_36964) or (THAPSDRAFT_268929)

2. ATP:nicotinamide-nucleotide adenylyltransferase (NICONUCADENYLYLTRAN-RXN)
   β-nicotinate D-ribonucleotide + ATP + H+ -> nicotinate adenine dinucleotide + diphosphate  (cytosol)
   Genes: (THAPSDRAFT_19541) or (THAPSDRAFT_38925)

3. glutamine-dependent NAD(+) synthetase (NAD-SYNTH-GLN-RXN)
   ATP + nicotinate adenine dinucleotide + L-glutamine + H2O -> H+ + L-glutamate + AMP + diphosphate + NAD+  (cytosol)
   Genes: THAPS_269255

Genes: THAPS_269255, THAPSDRAFT_19541, THAPSDRAFT_38925, THAPSDRAFT_36964, THAPSDRAFT_268929